1262914.0 (lanl/friendlyNets): biotin biosynthesis I
Organism: Phascolarctobacterium sp. CAG:207
6 reactions and 4 genes.
The model file names no subsystems; reactions are grouped by the subsystem or pathway that their identifiers have in BiGG, VMH, KEGG or MetaCyc, so a group may be only a fragment of its pathway.

- Malonyl-acp-methyl-ester + Malonyl-acyl-carrierprotein- ⇌ CO2 + ACP + 3-Ketoglutaryl-ACP-methyl-ester in the cytosol. 3-oxo-glutaryl-[acp] methyl ester synthase, encoded by CDB45195.1.
- 3-Ketoglutaryl-ACP-methyl-ester + NADPH + H+ ⇌ 3-Hydroxyglutaryl-ACP-methyl-ester + NADP in the cytosol. 3-oxo-glutaryl-[acp] methyl ester reductase (EC 1.1.1.100), encoded by CDB45192.1.
- 3-Hydroxyglutaryl-ACP-methyl-ester → Enoylglutaryl-ACP-methyl-esters + H2O in the cytosol. RXN-11477 (EC 4.2.1.59), encoded by CDB46245.1.
- 3-Ketopimeloyl-ACP-methyl-esters + NADPH + H+ ⇌ NADP + 3-hydroxypimeloyl-ACP-methyl-esters in the cytosol. 3-oxo-pimeloyl-[acp] methyl ester reductase (EC 1.1.1.100), encoded by CDB45192.1.
- 3-hydroxypimeloyl-ACP-methyl-esters → Enoylpimeloyl-ACP-methyl-esters + H2O in the cytosol. RXN-11481 (EC 4.2.1.59), encoded by CDB46245.1.
- 2 S-Adenosyl-L-methionine + L-Cysteine + Dethiobiotin → L-Alanine + 2 L-Methionine + BIOT + 2 5'-Deoxyadenosine in the cytosol. biotin synthase (EC 2.8.1.6), encoded by CDB45943.1.

Genes: CDB45192.1, CDB46245.1, CDB45195.1, CDB45943.1